Nocardia_farcinica_IFM_10152_SEED_model (yw595/SEED), a genome-scale metabolic model of Nocardia farcinica IFM 10152: subsystems with one or two reactions

Chitin and N-acetylglucosamine utilization
- H2O + Chitobiose <-> 2 N-Acetyl-D-glucosamine in the cytosol. Hexosaminidase (EC 3.2.1.52), encoded by peg.5253.

Methicillin resistance in Staphylococci
- ATP + meso-2,6-Diaminopimelate + UDP-N-acetylmuramoyl-L-alanyl-D-glutamate -> ADP + Phosphate + H+ + UDP-N-acetylmuramoyl-L-alanyl-D-gamma-glutamyl-meso-2-6-diaminopimelate in the cytosol. UDP-N-acetylmuramoyl-L-alanyl-D-glutamate:meso-2,6- (EC 6.3.2.13), encoded by peg.1774.

Siderophore enterobactin biosynthesis and ferric enterbactin transport
- Chorismate <-> Isochorismate in the cytosol. Chorismate hydroxymutase (EC 5.4.4.2), encoded by peg.5254.

Lysine degradation
- L-Lysine + H+ -> CO2 + Cadaverine in the cytosol. L-Lysine carboxy-lyase (EC 4.1.1.18), encoded by peg.734.

D-Tagatose and Galactitol Utilization
- ATP + D-Tagatose 6-phosphate <-> ADP + D-Tagatose 1,6-biphosphate in the cytosol. ATP:D-tagatose-6-phosphate 1-phosphotransferase (EC 2.7.1.144), encoded by (peg.2804) or (peg.4089) or (peg.5043).

Fructose utilization
- ATP + D-fructose-1-phosphate <-> ADP + D-fructose-1,6-bisphosphate in the cytosol. ATP:D-fructose-1-phosphate 6-phosphotransferase (EC 2.7.1.56), encoded by (peg.2804) or (peg.5043).

Protein Acetylation and Deacetylation in Bacteria
- ATP + CoA + Acetate + H+ <-> PPi + AMP + Acetyl-CoA in the cytosol. Acetate:CoA ligase (AMP-forming) (EC 6.2.1.1), encoded by (peg.1805) or (peg.2372) or (peg.422) or (peg.716).

Biphenyl Degradation
- H2O + Oxopent-4-enoate -> 4-Hydroxy-2-oxovalerate in the cytosol. 2-oxopent-4-enoate hydratase (EC 4.2.1.80), encoded by peg.3245.
- Pyruvate + Acetaldehyde <-> 4-Hydroxy-2-oxovalerate in the cytosol. 4-hydroxy-2-oxopentanoate pyruvate-lyase (EC 4.1.3.39), encoded by (peg.2990) or (peg.3247) or (peg.527).

Di-Inositol-Phosphate biosynthesis
- H2O + Inositol 1-phosphate -> Phosphate + H+ + L-Inositol in the cytosol. myo-Inositol 1-phosphate phosphahydrolase (EC 3.1.3.25), encoded by (peg.1603) or (peg.3659).
- Inositol 1-phosphate <-> D-glucose-6-phosphate in the cytosol. 1L-myo-Inositol-1-phosphate lyase (isomerizing) (EC 5.5.1.4), encoded by peg.5338.

Methylcitrate cycle
- PPi + Propionyladenylate -> ATP + H+ + Propionate in the cytosol. Propanoate:CoA ligase (AMP-forming) (EC 6.2.1.1), encoded by (peg.1805) or (peg.2372) or (peg.422) or (peg.716).
- CoA + Propionyladenylate -> AMP + Propionyl-CoA in the cytosol. Propinol adenylate:CoA ligase (AMP-forming) (EC 6.2.1.1), encoded by (peg.1805) or (peg.2372) or (peg.422) or (peg.716).

D-galactarate, D-glucarate and D-glycerate catabolism
- D-Glucarate -> H2O + 5-Dehydro-4-deoxy-D-glucarate in the cytosol. D-Glucarate hydro-lyase (EC 4.2.1.40), encoded by peg.3426.
- H+ + 5-Dehydro-4-deoxy-D-glucarate -> H2O + CO2 + 2,5-Dioxopentanoate in the cytosol. 5-Dehydro-4-deoxy-D-glucarate hydro-lyase (decarboxylating) (EC 4.2.1.41), encoded by peg.3423.

Pyruvate Alanine Serine Interconversions
- H2O + NAD + L-Alanine <-> NADH + NH3 + Pyruvate + H+ in the cytosol. L-Alanine:NAD+ oxidoreductase (deaminating) (EC 1.4.1.1), encoded by peg.1646.

Protection from Reactive Oxygen Species
- 2 H2O2 -> 2 H2O + O2 in the cytosol. hydrogen-peroxide:hydrogen-peroxide oxidoreductase (EC 1.11.1.21, 1.11.1.6), encoded by (peg.2663) or (peg.2889) or (peg.5325).

Methylglyoxal Metabolism
- H2O + NAD + L-Lactaldehyde <-> NADH + 2 H+ + L-Lactate in the cytosol. (S)-lactaldehyde:NAD+ oxidoreductase (EC 1.2.1.22), encoded by (peg.1018) or (peg.3221).

Trehalose Biosynthesis
- UDP-glucose + D-glucose-6-phosphate <-> UDP + Trehalose 6-phosphate in the cytosol. UDPglucose:D-glucose-6-phosphate 1-alpha-D-glucosyltransferase (EC 2.4.1.15), encoded by peg.606.
- H2O + Trehalose 6-phosphate -> Phosphate + H+ + TRHL in the cytosol. Trehalose-6-phosphate phosphohydrolase (EC 3.1.3.12), encoded by peg.509.

Fermentations: Lactate
- Phosphate + H+ + D-Xylulose5-phosphate -> H2O + Glyceraldehyde3-phosphate + Acetylphosphate in the cytosol. D-Xylulose 5-phosphate D-glyceraldehyde-3-phosphate-lyase (EC 4.1.2.9), encoded by (peg.1359) or (peg.5571).
- Phosphate + H+ + D-fructose-6-phosphate <-> H2O + Acetylphosphate + D-Erythrose4-phosphate in the cytosol. D-Fructose-6-phosphate D-erythrose-4-phosphate-lyase (EC 4.1.2.9), encoded by (peg.1359) or (peg.5571).

Ribitol, Xylitol, Arabitol, Mannitol and Sorbitol utilization
- NAD + Sorbitol <-> NADH + H+ + D-Fructose in the cytosol. D-Glucitol:NAD+ 2-oxidoreductase (EC 1.1.1.14), encoded by peg.3321.

Hexitol degradation
- ATP + D-fructose-6-phosphate <-> ADP + D-fructose-1,6-bisphosphate in the cytosol. ATP:D-fructose-6-phosphate 1-phosphotransferase (EC 2.7.1.11), encoded by peg.4089.

Calvin-Benson cycle
- Sedoheptulose 1,7-bisphosphate <-> Glycerone-phosphate + D-Erythrose4-phosphate in the cytosol. Sedoheptulose 1,7-bisphosphate D-glyceraldehyde-3-phosphate-lyase (EC 4.1.2.13), encoded by peg.5174.

Glyoxylate bypass
- H2O + Acetyl-CoA + Glyoxalate -> CoA + H+ + L-Malate in the cytosol. L-Malate glyoxylate-lyase (CoA-acetylating) (EC 4.1.3.2), encoded by peg.2465.

Respiratory dehydrogenases 1
- 2 Cytochrome c3+ + L-Lactate <-> Pyruvate + 2 H+ + 2 Cytochrome c2+ in the cytosol. (S)-Lactate:ferricytochrome-c 2-oxidoreductase (EC 1.1.2.3), encoded by (peg.2216) or (peg.293) or (peg.3141) or (peg.3223).

Glu-tRNA(Gln) transamidation
- ATP + L-Glutamate + H+ + tRNA-Glu -> PPi + AMP + L-Glutamyl-tRNA-Glu in the cytosol. L-Glutamate:tRNA(Glu) ligase (AMP-forming) (EC 6.1.1.24), encoded by peg.4065.

Chorismate Synthesis
- Chorismate -> Prephenate in the cytosol. Chorismate pyruvatemutase (EC 5.4.99.5), encoded by peg.4803.

tRNA modification Archaea Henri
- H2O + GTP -> Formate + H+ + 7,8-Dihydroneopterin 3'-triphosphate in the cytosol. GTP 7,8-8,9-dihydrolase (EC 3.5.4.16), encoded by (peg.3081) or (peg.465).

Propionyl-CoA to Succinyl-CoA Module
- L-methylmalonyl-CoA <-> Succinyl-CoA in the cytosol. (R)-2-Methyl-3-oxopropanoyl-CoA CoA-carbonylmutase (EC 5.4.99.2), encoded by (peg.1070) or (peg.3386).

Alanine biosynthesis
- L-Alanine <-> D-Alanine in the cytosol. L-Alanine racemase (EC 5.1.1.1), encoded by peg.923.
- 2-Oxoglutarate + L-Valine <-> L-Glutamate + 3-Methyl-2-oxobutanoate in the cytosol. L-Valine:2-oxoglutarate aminotransferase (EC 2.6.1.6), encoded by (peg.1713) or (peg.393).

Teichoic and lipoteichoic acids biosynthesis
- H2O + Bactoprenyl diphosphate -> Phosphate + H+ + Undecaprenylphosphate in the cytosol. Undecaprenyl-diphosphate phosphohydrolase (EC 3.6.1.27), encoded by peg.2870.

Ubiquinone Biosynthesis
- NADPH + O2 + H+ + 2-Octaprenylphenol -> H2O + NADP + 2-Octaprenyl-6-hydroxyphenol in the cytosol. rxn03394 (EC 1.14.13.-), encoded by (peg.3716) or (peg.4356) or (peg.5008).
- S-Adenosyl-L-methionine + 2-Octaprenyl-6-methoxy-1,4-benzoquinone -> S-Adenosyl-homocysteine + H+ + 2-Octaprenyl-3-methyl-6-methoxy-1,4-benzoquinone in the cytosol. rxn03397 (EC 2.1.1.-), encoded by (peg.347) or (peg.4928) or (peg.831).

Sucrose Metabolism
- ATP + Glucose-1-phosphate <-> PPi + ADPglucose in the cytosol. ATP:alpha-D-glucose-1-phosphate adenyltransferase (EC 2.7.7.27), encoded by peg.4544.
- UTP + Glucose-1-phosphate <-> PPi + UDP-glucose in the cytosol. UTP:alpha-D-glucose-1-phosphate uridylyltransferase (EC 2.7.7.9), encoded by (peg.1790) or (peg.4760).

Carotenoids
- Isopentenyldiphosphate + DMAPP -> PPi + Geranyldiphosphate in the cytosol. Dimethylallyl-diphosphate:isopentenyl-diphosphate (EC 2.5.1.10), encoded by (peg.1752) or (peg.2188) or (peg.4921).
- Isopentenyldiphosphate + Geranyldiphosphate -> PPi + Farnesyldiphosphate in the cytosol. Geranyl-diphosphate:isopentenyl-diphosphate geranyltrans-transferase (EC 2.5.1.10), encoded by (peg.1752) or (peg.2188) or (peg.4921).

Nudix proteins (nucleoside triphosphate hydrolases)
- H2O + dUTP -> PPi + dUMP in the cytosol. dUTP nucleotidohydrolase (EC 3.6.1.23), encoded by (peg.3655) or (peg.4690).

Maltose and Maltodextrin Utilization
- Phosphate + H+ + Maltose <-> D-Glucose + beta-D-Glucose 1-phosphate in the cytosol. Maltose:orthophosphate 1-beta-D-glucosyltransferase (EC 2.4.1.8), encoded by peg.2718.
- H2O + Maltose <-> 2 D-Glucose in the cytosol. alpha-D-Glucoside glucohydrolase (EC 3.2.1.20), encoded by peg.1345.

Mannose Metabolism
- D-mannose-6-phosphate <-> D-fructose-6-phosphate in the cytosol. D-Mannose-6-phosphate ketol-isomerase (EC 5.3.1.8), encoded by peg.4452.
- D-mannose-6-phosphate <-> D-Mannose1-phosphate in the cytosol. D-Mannose 6-phosphate 1,6-phosphomutase (EC 5.4.2.8), encoded by peg.4450.

Threonine anaerobic catabolism gene cluster
- ATP + H+ + Propionate <-> ADP + Propionyl phosphate in the cytosol. ATP:acetate phosphotransferase (EC 2.7.2.1), encoded by peg.5142.

Lactose and Galactose Uptake and Utilization
- ATP + Galactose <-> ADP + D-Galactose 1-phosphate in the cytosol. ATP:D-galactose 1-phosphotransferase (EC 2.7.1.6), encoded by peg.4331.

N-linked Glycosylation in Bacteria
- UDP-glucose <-> UDP-galactose in the cytosol. UDPglucose 4-epimerase (EC 5.1.3.2), encoded by (peg.3681) or (peg.4973).

Urea decomposition
- ATP + Urea + H2CO3 -> ADP + Phosphate + H+ + Allophanate in the cytosol. Urea:carbon-dioxide ligase (ADP-forming) (EC 6.3.4.6), encoded by peg.2202.
- H2O + 2 H+ + Urea -> CO2 + 2 NH3 in the cytosol. Urea amidohydrolase (EC 3.5.1.5), encoded by peg.2487 and peg.2488 and peg.2489 and peg.2504 and peg.2502 and peg.2503.

D-ribose utilization
- ATP + D-Ribose <-> ADP + ribose-5-phosphate in the cytosol. ATP:D-ribose 5-phosphotransferase (EC 2.7.1.15), encoded by (peg.1398) or (peg.2854).

Phenylalanine synthesis
- H+ + Prephenate -> H2O + CO2 + Phenylpyruvate in the cytosol. Prephenate hydro-lyase (decarboxylating) (EC 4.2.1.91), encoded by peg.210.

Serine-glyoxylate cycle
- H2O + 5-10-Methenyltetrahydrofolate <-> H+ + 10-Formyltetrahydrofolate in the cytosol. 5,10-Methenyltetrahydrofolate 5-hydrolase(decyclizing) (EC 6.3.4.3), encoded by peg.3351.

Propanediol utilization
- Phosphate + H+ + Propionyl-CoA <-> CoA + Propionyl phosphate in the cytosol. acetyl-CoA:phosphate acetyltransferase (EC 2.3.1.8), encoded by peg.5143.

Ethanolamine utilization
- Aminoethanol -> NH3 + Acetaldehyde in the cytosol. Ethanolamine ammonia-lyase (EC 4.3.1.7), encoded by peg.2172 and peg.2173.

tRNA processing
- Uracil + ribose-5-phosphate <-> H2O + Pseudouridine 5'-phosphate in the cytosol. Uracil hydro-lyase (adding D-ribose 5-phosphate) (EC 4.2.1.70), encoded by (peg.1800 and peg.2014 and peg.732) or (peg.1800 and peg.2014 and peg.795) or (peg.3914 and peg.883).

Acetoin, butanediol metabolism
- NAD + (S,S)-2,3-Butanediol <-> NADH + H+ + (S)-Acetoin in the cytosol. (S,S)-Butane-2,3-diol:NAD+ oxidoreductase (EC 1.1.1.76), encoded by peg.3014.

Terminal cytochrome C oxidases
- O2 + 4 H+ + 4 Cytochrome c2+ <-> 2 H2O + 4 Cytochrome c3+ in the cytosol. Ferrocytochrome-c:oxygen oxidoreductase (EC 1.9.3.1), encoded by (peg.1225) or (peg.1724) or (peg.4137).

Glyoxylate Synthesis
- Isocitrate <-> Succinate + Glyoxalate in the cytosol. Isocitrate glyoxylate-lyase (EC 4.1.3.1), encoded by peg.5025.